One subsystem of blankName (saracardoso/Metabolic_Models), a genome-scale metabolic model of Homo sapiens: 131 reactions and 7 genes.

- CoA + O-acetylcarnitine <-> acetyl-CoA + L-carnitine in the endoplasmic reticulum. MAR02780 (EC 2.3.1.7), encoded by CRAT. PMID 14598172, 2351134, 6361812, 8132483. KEGG R02396; MetaNetX MNXR96926.
- L-carnitine [cytosol] + O-acetylcarnitine [endoplasmic reticulum] <-> L-carnitine [endoplasmic reticulum] + O-acetylcarnitine [cytosol]. MAR02778, encoded by SLC22A5. PMID 14598172, 18406340, 6361812, 8132483, 1735445, 1988962, 2351134, 2355017, 7892212. MetaNetX MNXR96898.
- L-carnitine [cytosol] + malonyl-carnitin [endoplasmic reticulum] <-> L-carnitine [endoplasmic reticulum] + malonyl-carnitin [cytosol]. MAR02783, encoded by SLC25A20 or SLC25A29. PMID 14598172, 18406340, 6361812, 8132483, 1735445, 1988962, 2351134, 2355017, 7892212. MetaNetX MNXR105420.
- CoA + malonyl-carnitin <-> L-carnitine + malonyl-CoA in the endoplasmic reticulum. MAR02785 (EC 2.3.1.7), encoded by CRAT. PMID 1735445, 1988962, 2355017, 6361812, 7892212. KEGG R01923; MetaNetX MNXR105343, MNXR107232.
- dodecanoylcarnitine [endoplasmic reticulum] + L-carnitine [cytosol] <-> dodecanoylcarnitine [cytosol] + L-carnitine [endoplasmic reticulum]. MAR02787, encoded by SLC22A5.
- CoA + dodecanoylcarnitine <-> lauroyl-CoA + L-carnitine in the endoplasmic reticulum. MAR02788 (EC 2.3.1.7), encoded by CRAT.
- L-carnitine [cytosol] + tridecanoylcarnitine [endoplasmic reticulum] <-> L-carnitine [endoplasmic reticulum] + tridecanoylcarnitine [cytosol]. MAR02789, encoded by SLC22A5.
- CoA + tridecanoylcarnitine <-> L-carnitine + tridecanoyl-CoA in the endoplasmic reticulum. MAR02790 (EC 2.3.1.7), encoded by CRAT.
- L-carnitine [cytosol] + tetradecanoylcarnitine [endoplasmic reticulum] <-> L-carnitine [endoplasmic reticulum] + tetradecanoylcarnitine [cytosol]. MAR02791, encoded by SLC22A5.
- CoA + tetradecanoylcarnitine <-> L-carnitine + myristoyl-CoA in the endoplasmic reticulum. MAR02792 (EC 2.3.1.7), encoded by CRAT.
- L-carnitine [cytosol] + tetradecenoylcarnitine(5) [endoplasmic reticulum] <-> L-carnitine [endoplasmic reticulum] + tetradecenoylcarnitine(5) [cytosol]. MAR02793, encoded by SLC22A5.
- (9E)-tetradecenoyl-CoA + L-carnitine <-> CoA + tetradecenoylcarnitine(5) in the endoplasmic reticulum. MAR02794 (EC 2.3.1.7), encoded by CRAT.
- L-carnitine [cytosol] + tetradecenoylcarnitine(7) [endoplasmic reticulum] <-> L-carnitine [endoplasmic reticulum] + tetradecenoylcarnitine(7) [cytosol]. MAR02795, encoded by SLC22A5.
- (7Z)-tetradecenoyl-CoA + L-carnitine <-> CoA + tetradecenoylcarnitine(7) in the endoplasmic reticulum. MAR02796 (EC 2.3.1.7), encoded by CRAT.
- L-carnitine [cytosol] + tetradecenoylcarnitine(9) [endoplasmic reticulum] <-> L-carnitine [endoplasmic reticulum] + tetradecenoylcarnitine(9) [cytosol]. MAR02797, encoded by SLC22A5.
- 5-tetradecenoyl-CoA + L-carnitine <-> CoA + tetradecenoylcarnitine(9) in the endoplasmic reticulum. MAR02798 (EC 2.3.1.7), encoded by CRAT.
- L-carnitine [cytosol] + pentadecanoylcarnitine [endoplasmic reticulum] <-> L-carnitine [endoplasmic reticulum] + pentadecanoylcarnitine [cytosol]. MAR02799, encoded by SLC22A5.
- CoA + pentadecanoylcarnitine <-> L-carnitine + pentadecanoyl-CoA in the endoplasmic reticulum. MAR02800 (EC 2.3.1.7), encoded by CRAT.
- L-carnitine [cytosol] + L-palmitoylcarnitine [endoplasmic reticulum] <-> L-carnitine [endoplasmic reticulum] + L-palmitoylcarnitine [cytosol]. MAR02801, encoded by SLC22A5. PMID 14598172, 18406340, 6361812, 8132483, 1735445, 1988962, 2351134, 2355017, 7892212, 9399886. MetaNetX MNXR105417.
- CoA + L-palmitoylcarnitine <-> L-carnitine + palmitoyl-CoA in the endoplasmic reticulum. MAR02803 (EC 2.3.1.7), encoded by CRAT. PMID 1735445, 1988962, 2355017, 6361812, 7892212, 7711730. KEGG R01923; MetaNetX MNXR107232, MNXR96384.
- hexadecenoylcarnitine(9) [endoplasmic reticulum] + L-carnitine [cytosol] <-> hexadecenoylcarnitine(9) [cytosol] + L-carnitine [endoplasmic reticulum]. MAR02805, encoded by SLC22A5.
- 7-hexadecenoyl-CoA + L-carnitine <-> CoA + hexadecenoylcarnitine(9) in the endoplasmic reticulum. MAR02806 (EC 2.3.1.7), encoded by CRAT.
- L-carnitine [cytosol] + palmitoleoyl-carnitine [endoplasmic reticulum] <-> L-carnitine [endoplasmic reticulum] + palmitoleoyl-carnitine [cytosol]. MAR02807, encoded by SLC22A5. PMID 14598172, 18406340, 6361812, 8132483, 1735445, 1988962, 2351134, 2355017, 7892212. MetaNetX MNXR105418.
- CoA + palmitoleoyl-carnitine <-> L-carnitine + palmitoleoyl-CoA in the endoplasmic reticulum. MAR02809 (EC 2.3.1.7), encoded by CRAT. PMID 1735445, 1988962, 2355017, 6361812, 7892212. KEGG R01923; MetaNetX MNXR107232, MNXR96387.
- heptadecanoylcarnitine [endoplasmic reticulum] + L-carnitine [cytosol] <-> heptadecanoylcarnitine [cytosol] + L-carnitine [endoplasmic reticulum]. MAR02811, encoded by SLC22A5.
- CoA + heptadecanoylcarnitine <-> heptadecanoyl-CoA + L-carnitine in the endoplasmic reticulum. MAR02812 (EC 2.3.1.7), encoded by CRAT.
- heptadecenoylcarnitine(7) [endoplasmic reticulum] + L-carnitine [cytosol] <-> heptadecenoylcarnitine(7) [cytosol] + L-carnitine [endoplasmic reticulum]. MAR02813, encoded by SLC22A5.
- (10Z)-heptadecenoyl-CoA + L-carnitine <-> CoA + heptadecenoylcarnitine(7) in the endoplasmic reticulum. MAR02814 (EC 2.3.1.7), encoded by CRAT.
- heptadecenoylcarnitine(8) [endoplasmic reticulum] + L-carnitine [cytosol] <-> heptadecenoylcarnitine(8) [cytosol] + L-carnitine [endoplasmic reticulum]. MAR02815, encoded by SLC22A5.
- 9-heptadecenoyl-CoA + L-carnitine <-> CoA + heptadecenoylcarnitine(8) in the endoplasmic reticulum. MAR02816 (EC 2.3.1.7), encoded by CRAT.
- L-carnitine [cytosol] + stearoylcarnitine [endoplasmic reticulum] <-> L-carnitine [endoplasmic reticulum] + stearoylcarnitine [cytosol]. MAR02817, encoded by SLC22A5.
- CoA + stearoylcarnitine <-> L-carnitine + stearoyl-CoA in the endoplasmic reticulum. MAR02819 (EC 2.3.1.7), encoded by CRAT.
- L-carnitine [cytosol] + octadecenoylcarnitine(5) [endoplasmic reticulum] <-> L-carnitine [endoplasmic reticulum] + octadecenoylcarnitine(5) [cytosol]. MAR02821, encoded by SLC22A5.
- (13Z)-octadecenoyl-CoA + L-carnitine <-> CoA + octadecenoylcarnitine(5) in the endoplasmic reticulum. MAR02822 (EC 2.3.1.7), encoded by CRAT.
- L-carnitine [cytosol] + octadecenoylcarnitine(7) [endoplasmic reticulum] <-> L-carnitine [endoplasmic reticulum] + octadecenoylcarnitine(7) [cytosol]. MAR02823, encoded by SLC22A5.
- CoA + octadecenoylcarnitine(7) <-> cis-vaccenoyl-CoA + L-carnitine in the endoplasmic reticulum. MAR02824 (EC 2.3.1.7), encoded by CRAT.
- L-carnitine [endoplasmic reticulum] + L-oleoylcarnitine [cytosol] -> L-carnitine [cytosol] + L-oleoylcarnitine [endoplasmic reticulum]. MAR02825, encoded by SLC22A5. PMID 14598172, 18406340, 6361812, 8132483, 1735445, 1988962, 2351134, 2355017, 7892212.
- L-carnitine [cytosol] + octadecenoylcarnitine(11) [endoplasmic reticulum] <-> L-carnitine [endoplasmic reticulum] + octadecenoylcarnitine(11) [cytosol]. MAR02831, encoded by SLC22A5.
- CoA + L-oleoylcarnitine <-> L-carnitine + oleoyl-CoA in the endoplasmic reticulum. MAR02827 (EC 2.3.1.7), encoded by CRAT. PMID 1735445, 1988962, 2355017, 6361812, 7892212.
- (9E)-octadecenoylcarnitine [cytosol] + L-carnitine [endoplasmic reticulum] -> (9E)-octadecenoylcarnitine [endoplasmic reticulum] + L-carnitine [cytosol]. MAR02829, encoded by SLC22A5.
- (9E)-octadecenoylcarnitine + CoA -> (9E)-octadecenoyl-CoA + L-carnitine in the endoplasmic reticulum. MAR02830 (EC 2.3.1.7), encoded by CRAT.
- (7Z)-octadecenoyl-CoA + L-carnitine <-> CoA + octadecenoylcarnitine(11) in the endoplasmic reticulum. MAR02832 (EC 2.3.1.7), encoded by CRAT.
- (6Z,9Z)-octadecadienoylcarnitine [cytosol] + L-carnitine [endoplasmic reticulum] -> (6Z,9Z)-octadecadienoylcarnitine [endoplasmic reticulum] + L-carnitine [cytosol]. MAR02833, encoded by SLC22A5.
- (6Z,9Z)-octadecadienoylcarnitine + CoA -> (6Z,9Z)-octadecadienoyl-CoA + L-carnitine in the endoplasmic reticulum. MAR02834 (EC 2.3.1.7), encoded by CRAT.
- L-carnitine [cytosol] + nonadecanoylcarnitine [endoplasmic reticulum] <-> L-carnitine [endoplasmic reticulum] + nonadecanoylcarnitine [cytosol]. MAR02835, encoded by SLC22A5.
- CoA + nonadecanoylcarnitine <-> L-carnitine + nonadecanoyl-CoA in the endoplasmic reticulum. MAR02836 (EC 2.3.1.7), encoded by CRAT.
- eicosanoylcarnitine [endoplasmic reticulum] + L-carnitine [cytosol] <-> eicosanoylcarnitine [cytosol] + L-carnitine [endoplasmic reticulum]. MAR02837, encoded by SLC22A5.
- CoA + eicosanoylcarnitine <-> eicosanoyl-CoA + L-carnitine in the endoplasmic reticulum. MAR02838 (EC 2.3.1.7), encoded by CRAT.
- eicosenoylcarnitine(9) [endoplasmic reticulum] + L-carnitine [cytosol] <-> eicosenoylcarnitine(9) [cytosol] + L-carnitine [endoplasmic reticulum]. MAR02839, encoded by SLC22A5.
- (11Z)-eicosenoyl-CoA + L-carnitine <-> CoA + eicosenoylcarnitine(9) in the endoplasmic reticulum. MAR02840 (EC 2.3.1.7), encoded by CRAT.
- eicosenoylcarnitine(11) [endoplasmic reticulum] + L-carnitine [cytosol] <-> eicosenoylcarnitine(11) [cytosol] + L-carnitine [endoplasmic reticulum]. MAR02841, encoded by SLC22A5.
- 9-eicosenoyl-CoA + L-carnitine <-> CoA + eicosenoylcarnitine(11) in the endoplasmic reticulum. MAR02842 (EC 2.3.1.7), encoded by CRAT.
- eicosenoylcarnitine(7) [endoplasmic reticulum] + L-carnitine [cytosol] <-> eicosenoylcarnitine(7) [cytosol] + L-carnitine [endoplasmic reticulum]. MAR02843, encoded by SLC22A5.
- (13Z)-eicosenoyl-CoA + L-carnitine <-> CoA + eicosenoylcarnitine(7) in the endoplasmic reticulum. MAR02844 (EC 2.3.1.7), encoded by CRAT.
- (8Z,11Z)-eicosadienoylcarnitine [cytosol] + L-carnitine [endoplasmic reticulum] <-> (8Z,11Z)-eicosadienoylcarnitine [endoplasmic reticulum] + L-carnitine [cytosol]. MAR02845, encoded by SLC22A5.
- (8Z,11Z)-eicosadienoyl-CoA + L-carnitine <-> (8Z,11Z)-eicosadienoylcarnitine + CoA in the endoplasmic reticulum. MAR02846 (EC 2.3.1.7), encoded by CRAT.
- (5Z,8Z,11Z)-eicosatrienoylcarnitine [cytosol] + L-carnitine [endoplasmic reticulum] <-> (5Z,8Z,11Z)-eicosatrienoylcarnitine [endoplasmic reticulum] + L-carnitine [cytosol]. MAR02847, encoded by SLC22A5.
- (5Z,8Z,11Z)-eicosatrienoyl-CoA + L-carnitine <-> (5Z,8Z,11Z)-eicosatrienoylcarnitine + CoA in the endoplasmic reticulum. MAR02848 (EC 2.3.1.7), encoded by CRAT.
- heneicosanoylcarnitine [endoplasmic reticulum] + L-carnitine [cytosol] <-> heneicosanoylcarnitine [cytosol] + L-carnitine [endoplasmic reticulum]. MAR02849, encoded by SLC22A5.
- CoA + heneicosanoylcarnitine <-> heneicosanoyl-CoA + L-carnitine in the endoplasmic reticulum. MAR02850 (EC 2.3.1.7), encoded by CRAT.
- docosanoylcarnitine [endoplasmic reticulum] + L-carnitine [cytosol] <-> docosanoylcarnitine [cytosol] + L-carnitine [endoplasmic reticulum]. MAR02851, encoded by SLC22A5.
- CoA + docosanoylcarnitine <-> docosanoyl-CoA + L-carnitine in the endoplasmic reticulum. MAR02852 (EC 2.3.1.7), encoded by CRAT.
- docosenoylcarnitine [endoplasmic reticulum] + L-carnitine [cytosol] <-> docosenoylcarnitine [cytosol] + L-carnitine [endoplasmic reticulum]. MAR02853, encoded by SLC22A5.
- (13Z)-docosenoyl-CoA + L-carnitine <-> CoA + docosenoylcarnitine in the endoplasmic reticulum. MAR02854 (EC 2.3.1.7), encoded by CRAT.
- docosenoylcarnitine(11) [endoplasmic reticulum] + L-carnitine [cytosol] <-> docosenoylcarnitine(11) [cytosol] + L-carnitine [endoplasmic reticulum]. MAR02855, encoded by SLC22A5.
- (11Z)-docosenoyl-CoA + L-carnitine <-> CoA + docosenoylcarnitine(11) in the endoplasmic reticulum. MAR02856 (EC 2.3.1.7), encoded by CRAT.
- L-carnitine [cytosol] + octadecatrienoylcarnitine [endoplasmic reticulum] <-> L-carnitine [endoplasmic reticulum] + octadecatrienoylcarnitine [cytosol]. MAR02857, encoded by SLC22A5.
- CoA + octadecatrienoylcarnitine <-> L-carnitine + linolenoyl-CoA in the endoplasmic reticulum. MAR02859 (EC 2.3.1.7), encoded by CRAT.
- (6Z,9Z,12Z,15Z)-octadecatetraenoylcarnitine [cytosol] + L-carnitine [endoplasmic reticulum] <-> (6Z,9Z,12Z,15Z)-octadecatetraenoylcarnitine [endoplasmic reticulum] + L-carnitine [cytosol]. MAR02861, encoded by SLC22A5.
- (6Z,9Z,12Z,15Z)-octadecatetraenoyl-CoA + L-carnitine <-> (6Z,9Z,12Z,15Z)-octadecatetraenoylcarnitine + CoA in the endoplasmic reticulum. MAR02862 (EC 2.3.1.7), encoded by CRAT.
- (8Z,11Z,14Z,17Z)-eicosatetraenoylcarnitine [cytosol] + L-carnitine [endoplasmic reticulum] <-> (8Z,11Z,14Z,17Z)-eicosatetraenoylcarnitine [endoplasmic reticulum] + L-carnitine [cytosol]. MAR02863, encoded by SLC22A5.
- (8Z,11Z,14Z,17Z)-eicosatetraenoyl-CoA + L-carnitine <-> (8Z,11Z,14Z,17Z)-eicosatetraenoylcarnitine + CoA in the endoplasmic reticulum. MAR02864 (EC 2.3.1.7), encoded by CRAT.
- (5Z,8Z,11Z,14Z,17Z)-eicosapentaenoylcarnitine [cytosol] + L-carnitine [endoplasmic reticulum] <-> (5Z,8Z,11Z,14Z,17Z)-eicosapentaenoylcarnitine [endoplasmic reticulum] + L-carnitine [cytosol]. MAR02865, encoded by SLC22A5.
- (5Z,8Z,11Z,14Z,17Z)-eicosapentaenoyl-CoA + L-carnitine <-> (5Z,8Z,11Z,14Z,17Z)-eicosapentaenoylcarnitine + CoA in the endoplasmic reticulum. MAR02866 (EC 2.3.1.7), encoded by CRAT.
- (7Z,10Z,13Z,16Z,19Z)-docosapentaenoylcarnitine [cytosol] + L-carnitine [endoplasmic reticulum] <-> (7Z,10Z,13Z,16Z,19Z)-docosapentaenoylcarnitine [endoplasmic reticulum] + L-carnitine [cytosol]. MAR02867, encoded by SLC22A5.
- (7Z,10Z,13Z,16Z,19Z)-docosapentaenoyl-CoA + L-carnitine <-> (7Z,10Z,13Z,16Z,19Z)-docosapentaenoylcarnitine + CoA in the endoplasmic reticulum. MAR02868 (EC 2.3.1.7), encoded by CRAT.
- docosahexaenoylcarnitine [endoplasmic reticulum] + L-carnitine [cytosol] <-> docosahexaenoylcarnitine [cytosol] + L-carnitine [endoplasmic reticulum]. MAR02869, encoded by SLC22A5.
- (4Z,7Z,10Z,13Z,16Z,19Z)-docosahexaenoyl-CoA + L-carnitine <-> CoA + docosahexaenoylcarnitine in the endoplasmic reticulum. MAR02870 (EC 2.3.1.7), encoded by CRAT.
- (11Z,14Z,17Z)-eicosatrienoylcarnitine [cytosol] + L-carnitine [endoplasmic reticulum] <-> (11Z,14Z,17Z)-eicosatrienoylcarnitine [endoplasmic reticulum] + L-carnitine [cytosol]. MAR02871, encoded by SLC22A5.
- (11Z,14Z,17Z)-eicosatrienoyl-CoA + L-carnitine <-> (11Z,14Z,17Z)-eicosatrienoylcarnitine + CoA in the endoplasmic reticulum. MAR02872 (EC 2.3.1.7), encoded by CRAT.
- 13,16,19-docosatrienoylcarnitine [cytosol] + L-carnitine [endoplasmic reticulum] <-> 13,16,19-docosatrienoylcarnitine [endoplasmic reticulum] + L-carnitine [cytosol]. MAR02873, encoded by SLC22A5.
- 13,16,19-docosatrienoyl-CoA + L-carnitine <-> 13,16,19-docosatrienoylcarnitine + CoA in the endoplasmic reticulum. MAR02874 (EC 2.3.1.7), encoded by CRAT.
- 10,13,16,19-docosatetraenoylcarnitine [cytosol] + L-carnitine [endoplasmic reticulum] <-> 10,13,16,19-docosatetraenoylcarnitine [endoplasmic reticulum] + L-carnitine [cytosol]. MAR02875, encoded by SLC22A5.
- 10,13,16,19-docosatetraenoyl-CoA + L-carnitine <-> 10,13,16,19-docosatetraenoylcarnitine + CoA in the endoplasmic reticulum. MAR02876 (EC 2.3.1.7), encoded by CRAT.
- 12,15,18,21-tetracosatetraenoylcarnitine [cytosol] + L-carnitine [endoplasmic reticulum] <-> 12,15,18,21-tetracosatetraenoylcarnitine [endoplasmic reticulum] + L-carnitine [cytosol]. MAR02878, encoded by SLC22A5.
- 12,15,18,21-tetracosatetraenoyl-CoA + L-carnitine <-> 12,15,18,21-tetracosatetraenoylcarnitine + CoA in the endoplasmic reticulum. MAR02879 (EC 2.3.1.7), encoded by CRAT.
- L-carnitine [cytosol] + linoleic-carnitine [endoplasmic reticulum] <-> L-carnitine [endoplasmic reticulum] + linoleic-carnitine [cytosol]. MAR02880, encoded by SLC22A5. MetaNetX MNXR105419.
- CoA + linoleic-carnitine <-> L-carnitine + linoleoyl-CoA in the endoplasmic reticulum. MAR02882 (EC 2.3.1.7), encoded by CRAT. KEGG R01923; MetaNetX MNXR101105, MNXR107232.
- gamma-linolenoylcarnitine [endoplasmic reticulum] + L-carnitine [cytosol] <-> gamma-linolenoylcarnitine [cytosol] + L-carnitine [endoplasmic reticulum]. MAR02884, encoded by SLC22A5.
- CoA + gamma-linolenoylcarnitine <-> gamma-linolenoyl-CoA + L-carnitine in the endoplasmic reticulum. MAR02886 (EC 2.3.1.7), encoded by CRAT.
- eicosatrienoylcarnitine [endoplasmic reticulum] + L-carnitine [cytosol] <-> eicosatrienoylcarnitine [cytosol] + L-carnitine [endoplasmic reticulum]. MAR02888, encoded by SLC22A5.
- CoA + eicosatrienoylcarnitine <-> dihomo-gamma-linolenoyl-CoA + L-carnitine in the endoplasmic reticulum. MAR02890 (EC 2.3.1.7), encoded by CRAT.
- arachidonyl-carnitine [endoplasmic reticulum] + L-carnitine [cytosol] <-> arachidonyl-carnitine [cytosol] + L-carnitine [endoplasmic reticulum]. MAR02892, encoded by SLC22A5. MetaNetX MNXR105421.
- arachidonyl-carnitine + CoA <-> arachidonyl-CoA + L-carnitine in the endoplasmic reticulum. MAR02894 (EC 2.3.1.7), encoded by CRAT. KEGG R01923; MetaNetX MNXR107232, MNXR96400.
- L-carnitine [cytosol] + ocosatetraenoylcarnitine [endoplasmic reticulum] <-> L-carnitine [endoplasmic reticulum] + ocosatetraenoylcarnitine [cytosol]. MAR02896, encoded by SLC22A5.
- (7Z,10Z,13Z,16Z)-docosatetraenoyl-CoA + L-carnitine <-> CoA + ocosatetraenoylcarnitine in the endoplasmic reticulum. MAR02897 (EC 2.3.1.7), encoded by CRAT.
- (4Z,7Z,10Z,13Z,16Z)-docosapentaenoylcarnitine [cytosol] + L-carnitine [endoplasmic reticulum] <-> (4Z,7Z,10Z,13Z,16Z)-docosapentaenoylcarnitine [endoplasmic reticulum] + L-carnitine [cytosol]. MAR02898, encoded by SLC22A5.
- (4Z,7Z,10Z,13Z,16Z)-docosapentaenoyl-CoA + L-carnitine <-> (4Z,7Z,10Z,13Z,16Z)-docosapentaenoylcarnitine + CoA in the endoplasmic reticulum. MAR02899 (EC 2.3.1.7), encoded by CRAT.
- eicosadienoylcarnitine [endoplasmic reticulum] + L-carnitine [cytosol] <-> eicosadienoylcarnitine [cytosol] + L-carnitine [endoplasmic reticulum]. MAR02900, encoded by SLC22A5.
- (11Z,14Z)-eicosadienoyl-CoA + L-carnitine <-> CoA + eicosadienoylcarnitine in the endoplasmic reticulum. MAR02901 (EC 2.3.1.7), encoded by CRAT.
- (13Z,16Z)-docosadienoylcarnitine [cytosol] + L-carnitine [endoplasmic reticulum] <-> (13Z,16Z)-docosadienoylcarnitine [endoplasmic reticulum] + L-carnitine [cytosol]. MAR02902, encoded by SLC22A5.
- (13Z,16Z)-docosadienoyl-CoA + L-carnitine <-> (13Z,16Z)-docosadienoylcarnitine + CoA + H+ in the endoplasmic reticulum. MAR02903 (EC 2.3.1.7), encoded by CRAT.
- 10,13,16-docosatrienoylcarnitine [cytosol] + L-carnitine [endoplasmic reticulum] <-> 10,13,16-docosatrienoylcarnitine [endoplasmic reticulum] + L-carnitine [cytosol]. MAR02904, encoded by SLC22A5.
- 10,13,16-docosatrienoyl-CoA + L-carnitine <-> 10,13,16-docosatrienoylcarnitine + CoA in the endoplasmic reticulum. MAR02905 (EC 2.3.1.7), encoded by CRAT.
- CoA + tricosanoylcarnitine <-> L-carnitine + tricosanoyl-CoA in the cytosol. MAR02906 (EC 2.3.1.21), encoded by CPT1A or CPT1C or CPT1B.
- L-carnitine [cytosol] + tricosanoylcarnitine [endoplasmic reticulum] <-> L-carnitine [endoplasmic reticulum] + tricosanoylcarnitine [cytosol]. MAR02907, encoded by SLC22A5.
- CoA + tricosanoylcarnitine <-> L-carnitine + tricosanoyl-CoA in the endoplasmic reticulum. MAR02908 (EC 2.3.1.7), encoded by CRAT.
- L-carnitine [cytosol] + tetracosanoylcarnitine [endoplasmic reticulum] <-> L-carnitine [endoplasmic reticulum] + tetracosanoylcarnitine [cytosol]. MAR02910, encoded by SLC22A5.
- CoA + tetracosanoylcarnitine <-> L-carnitine + tetracosanoyl-CoA in the endoplasmic reticulum. MAR02911 (EC 2.3.1.7), encoded by CRAT.
- (15Z)-tetracosenoylcarnitine [cytosol] + L-carnitine [endoplasmic reticulum] <-> (15Z)-tetracosenoylcarnitine [endoplasmic reticulum] + L-carnitine [cytosol]. MAR02913, encoded by SLC22A5.
- (15Z)-tetracosenoyl-CoA + L-carnitine <-> (15Z)-tetracosenoylcarnitine + CoA in the endoplasmic reticulum. MAR02914 (EC 2.3.1.7), encoded by CRAT.
- CoA + tetracosanoylcarnitine <-> L-carnitine + tetracosanoyl-CoA in the cytosol. MAR02909 (EC 2.3.1.21), encoded by CPT1A or CPT1C or CPT1B.
- (15Z)-tetracosenoyl-CoA + L-carnitine <-> (15Z)-tetracosenoylcarnitine + CoA in the cytosol. MAR02912 (EC 2.3.1.21), encoded by CPT1A or CPT1C or CPT1B.
- CoA + hexacosanoylcarnitine <-> hexacosanoyl-CoA + L-carnitine in the cytosol. MAR02915 (EC 2.3.1.21), encoded by CPT1A or CPT1C or CPT1B.
- hexacosanoylcarnitine [endoplasmic reticulum] + L-carnitine [cytosol] <-> hexacosanoylcarnitine [cytosol] + L-carnitine [endoplasmic reticulum]. MAR02916, encoded by SLC22A5.
- CoA + hexacosanoylcarnitine <-> hexacosanoyl-CoA + L-carnitine in the endoplasmic reticulum. MAR02917 (EC 2.3.1.7), encoded by CRAT.
- hexacosenoylcarnitine [endoplasmic reticulum] + L-carnitine [cytosol] <-> hexacosenoylcarnitine [cytosol] + L-carnitine [endoplasmic reticulum]. MAR02919, encoded by SLC22A5.
- CoA + hexacosenoylcarnitine <-> hexacosenoyl-CoA + L-carnitine in the cytosol. MAR02918 (EC 2.3.1.21), encoded by CPT1A or CPT1C or CPT1B.
- (9Z,12Z,15Z,18Z,21Z)-tetracosapentaenoyl-CoA + L-carnitine -> (9Z,12Z,15Z,18Z,21Z)-tetracosapentaenoylcarnitine + CoA in the cytosol. MAR02921 (EC 2.3.1.21), encoded by CPT1A or CPT1C or CPT1B. Closed in the default model.
- (9Z,12Z,15Z,18Z,21Z)-tetracosapentaenoylcarnitine [cytosol] + L-carnitine [endoplasmic reticulum] <-> (9Z,12Z,15Z,18Z,21Z)-tetracosapentaenoylcarnitine [endoplasmic reticulum] + L-carnitine [cytosol]. MAR02922, encoded by SLC22A5.
- (9Z,12Z,15Z,18Z,21Z)-tetracosapentaenoyl-CoA + L-carnitine <-> (9Z,12Z,15Z,18Z,21Z)-tetracosapentaenoylcarnitine + CoA in the endoplasmic reticulum. MAR02923 (EC 2.3.1.7), encoded by CRAT.
- (9Z,12Z,15Z,18Z)-tetracosatetraenoyl-CoA + L-carnitine -> (9Z,12Z,15Z,18Z)-tetracosatetraenoylcarnitine + CoA in the cytosol. MAR02924 (EC 2.3.1.21), encoded by CPT1A or CPT1C or CPT1B. Closed in the default model.
- (9Z,12Z,15Z,18Z)-tetracosatetraenoylcarnitine [cytosol] + L-carnitine [endoplasmic reticulum] <-> (9Z,12Z,15Z,18Z)-tetracosatetraenoylcarnitine [endoplasmic reticulum] + L-carnitine [cytosol]. MAR02925, encoded by SLC22A5.
- (9Z,12Z,15Z,18Z)-tetracosatetraenoyl-CoA + L-carnitine <-> (9Z,12Z,15Z,18Z)-tetracosatetraenoylcarnitine + CoA in the endoplasmic reticulum. MAR02926 (EC 2.3.1.7), encoded by CRAT.
- (6Z,9Z,12Z,15Z,18Z)-tetracosapentaenoyl-CoA + L-carnitine -> (6Z,9Z,12Z,15Z,18Z)-tetracosapentaenoylcarnitine + CoA in the cytosol. MAR02927 (EC 2.3.1.21), encoded by CPT1A or CPT1C or CPT1B. Closed in the default model.
- (6Z,9Z,12Z,15Z,18Z)-tetracosapentaenoylcarnitine [cytosol] + L-carnitine [endoplasmic reticulum] <-> (6Z,9Z,12Z,15Z,18Z)-tetracosapentaenoylcarnitine [endoplasmic reticulum] + L-carnitine [cytosol]. MAR02928, encoded by SLC22A5.
- (6Z,9Z,12Z,15Z,18Z)-tetracosapentaenoyl-CoA + L-carnitine <-> (6Z,9Z,12Z,15Z,18Z)-tetracosapentaenoylcarnitine + CoA in the endoplasmic reticulum. MAR02929 (EC 2.3.1.7), encoded by CRAT.
- (6Z,9Z,12Z,15Z,18Z,21Z)-tetracosahexaenoyl-CoA + L-carnitine <-> (6Z,9Z,12Z,15Z,18Z,21Z)-tetracosahexaenoylcarnitine + CoA in the cytosol. MAR02930 (EC 2.3.1.21), encoded by CPT1A or CPT1C or CPT1B.
- (6Z,9Z,12Z,15Z,18Z,21Z)-tetracosahexaenoylcarnitine [cytosol] + L-carnitine [endoplasmic reticulum] <-> (6Z,9Z,12Z,15Z,18Z,21Z)-tetracosahexaenoylcarnitine [endoplasmic reticulum] + L-carnitine [cytosol]. MAR02931, encoded by SLC22A5.
- (6Z,9Z,12Z,15Z,18Z,21Z)-tetracosahexaenoyl-CoA + L-carnitine <-> (6Z,9Z,12Z,15Z,18Z,21Z)-tetracosahexaenoylcarnitine + CoA in the endoplasmic reticulum. MAR02932 (EC 2.3.1.7), encoded by CRAT.
- CoA + hexacosenoylcarnitine <-> hexacosenoyl-CoA + L-carnitine in the endoplasmic reticulum. MAR02920 (EC 2.3.1.7), encoded by CRAT.

Genes: SLC22A5, CRAT, SLC25A20, SLC25A29, CPT1A, CPT1C, CPT1B

Subsystem: Carnitine shuttle (endoplasmic reticular)